output_orthofinder_from_LF82 (PaulineGHG/aucomana): glycine cleavage
Organism: an organism or community that the file does not name
3 reactions and 6 genes.

1. glycine dehydrogenase [decarboxylating] (GCVP-RXN)
   glycine + H+ + a [glycine-cleavage complex H protein] N6-[(R)-lipoyl]-L-lysine <=> a [glycine-cleavage complex H protein] N6-aminomethyldihydrolipoyl-L-lysine + CO2  (cytosol)
   Genes: (SF2659) or (SF2890) or (SF2889)

2. glycine cleavage system H protein (GCVT-RXN)
   a [glycine-cleavage complex H protein] N6-aminomethyldihydrolipoyl-L-lysine + a tetrahydrofolate <=> a [glycine-cleavage complex H protein] N6-dihydrolipoyl-L-lysine + a 5,10-methylenetetrahydrofolate + ammonium  (cytosol)
   Genes: (SF2891) or (SF2660) or (SF2890)

3. Dihydrolipoyl dehydrogenase (RXN-8629)
   a [glycine-cleavage complex H protein] N6-dihydrolipoyl-L-lysine + NAD+ <=> a [glycine-cleavage complex H protein] N6-[(R)-lipoyl]-L-lysine + NADH + H+  (cytosol)
   Genes: (SF0113) or (SF2890)